Vitamin A metabolism in Helicobacter pylori Hp P 1
Subsystem of AGORA2 Helicobacter pylori Hp P 1, a genome-scale metabolic model of Helicobacter pylori Hp P 1, version 2.01. It holds 4 reactions and 6 genes.
Reactions are grouped by the subsystem they have in other AGORA2 strains.

- NAD+ + All-trans-Retinol <=> H+ + NADH + All-trans-Retinal in the cytoplasm. Retinol Dehydrogenase (All-Trans) (EC 1.1.1.1, 1.1.1.105), encoded by AYS54_RS07895 or AYS54_RS06455 or WP_033589455.1.
- All-trans-Retinol <=> 11-cis-retinol in the cytoplasm. Retinol Isomerase (11-Cis) (EC 5.2.1.7), encoded by WP_000161024.1.
- Palmitoyl-CoA (n-C16:0CoA) + 11-cis-retinol <=> 11-Cis-Retinyl-Palmitate + CoA in the cytoplasm. Long-Chain-Alcohol O-Fatty-Acyltransferase (EC 2.3.1.75, 2.3.1.76, 2.3.1.135), encoded by AYS54_RS05490 or WP_001191487.1.
- Acyl coenzyme A + All-trans-Retinol <=> Retinyl Ester + CoA + H+ in the cytoplasm. Acyl-CoA:retinol O-acyltransferase, encoded by WP_001191487.1 or AYS54_RS05490.

Genes: AYS54_RS05490, WP_001191487.1, AYS54_RS07895, AYS54_RS06455, WP_033589455.1, WP_000161024.1